A KEGG organism pathway
Organism: Sulfolobus acidocaldarius SUSAZ (Prokaryotes > Archaea > Thermoproteota > Sulfolobus) (part 1 of 2)
Derived from the reference map by orthology, which does not show that the pathway is active here.

Reaction sequence 1
1. Acetyl-CoA <=> Malonyl-CoA. ATP + Acetyl-CoA + HCO3- <=> ADP + Orthophosphate + Malonyl-CoA (R00742, EC 6.4.1.2). Catalysed by acetyl-CoA/propionyl-CoA carboxylase: SUSAZ_01315; acetyl-CoA/propionyl-CoA carboxylase: SUSAZ_01325; biotin carboxyl carrier protein: SUSAZ_01320.
2. Malonyl-CoA <=> 3-Oxopropanoate. 3-Oxopropanoate + CoA + NADP+ <=> Malonyl-CoA + NADPH + H+ (R00740, EC 1.2.1.75). Catalysed by malonyl-CoA/succinyl-CoA reductase (NADPH): SUSAZ_09800, SUSAZ_11160.
3. 3-Oxopropanoate <=> 3-Hydroxypropanoate. 3-Hydroxypropanoate + NADP+ <=> 3-Oxopropanoate + NADPH + H+ (R09289, EC 1.1.1.298). Catalysed by 3-hydroxypropionate dehydrogenase (NADP+): SUSAZ_07690.
4. 3-Hydroxypropanoate <=> 3-Hydroxypropionyl-CoA. 3-Hydroxypropionyl-CoA + Diphosphate + AMP <=> 3-Hydroxypropanoate + CoA + ATP (R09286, EC 6.2.1.36). Catalysed by 3-hydroxypropionyl-coenzyme A synthetase: SUSAZ_05635.
5. 3-Hydroxypropionyl-CoA <=> Propenoyl-CoA. 3-Hydroxypropionyl-CoA <=> Propenoyl-CoA + H2O (R03045, EC 4.2.1.116, 4.2.1.17). Catalysed by enoyl-CoA hydratase: SUSAZ_10740; 3-hydroxypropionyl-coenzyme A dehydratase: SUSAZ_07730.
6. Propenoyl-CoA <=> Propanoyl-CoA. Propanoyl-CoA + NADP+ <=> Propenoyl-CoA + NADPH + H+ (R00919, EC 1.3.1.84). Catalysed by acryloyl-coenzyme A reductase: SUSAZ_04165, SUSAZ_05205.
7. Propanoyl-CoA <=> (S)-Methylmalonyl-CoA. ATP + Propanoyl-CoA + HCO3- <=> ADP + Orthophosphate + (S)-Methylmalonyl-CoA (R01859, EC 6.4.1.3). Catalysed by acetyl-CoA/propionyl-CoA carboxylase: SUSAZ_01315; acetyl-CoA/propionyl-CoA carboxylase: SUSAZ_01325; biotin carboxyl carrier protein: SUSAZ_01320.
8. (S)-Methylmalonyl-CoA <=> (R)-Methylmalonyl-CoA. (R)-Methylmalonyl-CoA <=> (S)-Methylmalonyl-CoA (R02765, EC 5.1.99.1). Catalysed by methylmalonyl-CoA/ethylmalonyl-CoA epimerase: SUSAZ_04225.
9. (R)-Methylmalonyl-CoA <=> Succinyl-CoA (R00833, EC 5.4.99.2). Catalysed by methylmalonyl-CoA mutase, N-terminal domain: SUSAZ_04230; methylmalonyl-CoA mutase, C-terminal domain: SUSAZ_00290.
10. Succinyl-CoA <=> Succinate semialdehyde. Succinyl-CoA + NADPH + H+ <=> Succinate semialdehyde + NADP+ + CoA (R09280, EC 1.2.1.76). Catalysed by malonyl-CoA/succinyl-CoA reductase (NADPH): SUSAZ_09800, SUSAZ_11160; succinyl-CoA reductase: SUSAZ_08265.
11. Succinate semialdehyde <=> 4-Hydroxybutanoic acid. 4-Hydroxybutanoic acid + NADP+ <=> Succinate semialdehyde + H+ + NADPH (R09281, EC 1.1.1.-). Catalysed by succinate semialdehyde reductase (NADPH): SUSAZ_09790.
12. 4-Hydroxybutanoic acid <=> 4-Hydroxybutyryl-CoA. 4-Hydroxybutanoic acid + ATP + CoA <=> 4-Hydroxybutyryl-CoA + AMP + Diphosphate (R09279, EC 6.2.1.40). Catalysed by 4-hydroxybutyrate---CoA ligase (AMP-forming): SUSAZ_05485; 4-hydroxybutyrate---CoA ligase (AMP-forming): SUSAZ_09795.
13. 4-Hydroxybutyryl-CoA <=> Crotonoyl-CoA. 4-Hydroxybutyryl-CoA <=> Crotonoyl-CoA + H2O (R10782, EC 4.2.1.120). Catalysed by 4-hydroxybutyryl-CoA dehydratase / vinylacetyl-CoA-Delta-isomerase: SUSAZ_05145, SUSAZ_09780.
14. Crotonoyl-CoA <=> (S)-3-Hydroxybutanoyl-CoA. (S)-3-Hydroxybutanoyl-CoA <=> Crotonoyl-CoA + H2O (R03026, EC 4.2.1.17). Catalysed by enoyl-CoA hydratase: SUSAZ_10740; enoyl-CoA hydratase / 3-hydroxyacyl-CoA dehydrogenase: SUSAZ_05015, SUSAZ_05175, SUSAZ_05310, SUSAZ_10145, SUSAZ_10400.
15. (S)-3-Hydroxybutanoyl-CoA <=> Acetoacetyl-CoA. (S)-3-Hydroxybutanoyl-CoA + NAD+ <=> Acetoacetyl-CoA + NADH + H+ (R01975, EC 1.1.1.35). Catalysed by enoyl-CoA hydratase / 3-hydroxyacyl-CoA dehydrogenase: SUSAZ_05015, SUSAZ_05175, SUSAZ_05310, SUSAZ_10145, SUSAZ_10400.
16. Acetoacetyl-CoA <=> Acetyl-CoA. 2 Acetyl-CoA <=> CoA + Acetoacetyl-CoA (R00238, EC 2.3.1.16, 2.3.1.9). Catalysed by acetyl-CoA C-acetyltransferase: SUSAZ_04425, SUSAZ_05235, SUSAZ_06510, SUSAZ_08215, SUSAZ_10150, SUSAZ_10465, SUSAZ_10470, SUSAZ_10750; acetyl-CoA acyltransferase: SUSAZ_05200.

Reaction sequence 2
1. D-Gluconic acid <=> 2-Dehydro-3-deoxy-D-gluconate. D-Gluconic acid <=> 2-Dehydro-3-deoxy-D-gluconate + H2O (R01538, EC 4.2.1.140). Catalysed by gluconate/galactonate dehydratase: SUSAZ_04035.
2. 2-Dehydro-3-deoxy-D-gluconate <=> D-Glyceraldehyde + Pyruvate (R08570, EC 4.1.2.55). Catalysed by 2-dehydro-3-deoxy-phosphogluconate/2-dehydro-3-deoxy-6-phosphogalactonate aldolase: SUSAZ_01130.
3. New starting compound: D-Galactonate <=> 2-Dehydro-3-deoxy-D-galactonate. D-Galactonate <=> 2-Dehydro-3-deoxy-D-galactonate + H2O (R03033, EC 4.2.1.140). Catalysed by gluconate/galactonate dehydratase: SUSAZ_04035.
4. 2-Dehydro-3-deoxy-D-galactonate <=> D-Glyceraldehyde + Pyruvate. 2-Dehydro-3-deoxy-D-galactonate <=> Pyruvate + D-Glyceraldehyde (R10616, EC 4.1.2.55). Catalysed by 2-dehydro-3-deoxy-phosphogluconate/2-dehydro-3-deoxy-6-phosphogalactonate aldolase: SUSAZ_01130.
5. D-Glyceraldehyde <=> D-Glycerate. D-Glyceraldehyde + H2O + Acceptor <=> D-Glycerate + Reduced acceptor (R10324, EC 1.2.99.8). Catalysed by glyceraldehyde dehydrogenase large subunit: SUSAZ_10665; glyceraldehyde dehydrogenase medium subunit: SUSAZ_10655; glyceraldehyde dehydrogenase small subunit: SUSAZ_10660.

Reaction sequence 3
1. D-Fructose 6-phosphate <=> D-arabino-Hex-3-ulose 6-phosphate. D-arabino-Hex-3-ulose 6-phosphate <=> D-Fructose 6-phosphate (R05339, EC 5.3.1.27). Catalysed by 6-phospho-3-hexuloisomerase: SUSAZ_03345.
2. D-arabino-Hex-3-ulose 6-phosphate <=> D-Ribulose 5-phosphate. D-Ribulose 5-phosphate + Formaldehyde <=> D-arabino-Hex-3-ulose 6-phosphate (R05338, EC 4.1.2.43). Catalysed by 3-hexulose-6-phosphate synthase: SUSAZ_03625.
3. D-Ribulose 5-phosphate <=> D-Ribose 5-phosphate. D-Ribose 5-phosphate <=> D-Ribulose 5-phosphate (R01056, EC 5.3.1.6). Catalysed by ribose 5-phosphate isomerase A: SUSAZ_06215.

Reaction sequence 4
1. Phosphoenolpyruvate + CO2 <=> Oxaloacetate. Orthophosphate + Oxaloacetate <=> H2O + Phosphoenolpyruvate + CO2 (R00345, EC 4.1.1.31). Catalysed by phosphoenolpyruvate carboxylase: SUSAZ_00275.
2. Oxaloacetate <=> (S)-Malate. (S)-Malate + NAD+ <=> Oxaloacetate + NADH + H+ (R00342, EC 1.1.1.37). Catalysed by malate dehydrogenase: SUSAZ_01250.

Reaction sequence 5
1. Acetyl-CoA <=> Pyruvate. 2 Reduced ferredoxin + Acetyl-CoA + CO2 + 2 H+ <=> 2 Oxidized ferredoxin + Pyruvate + CoA (R01196, EC 1.2.7.1, 1.2.7.11). Catalysed by pyruvate ferredoxin oxidoreductase alpha subunit: SUSAZ_05075, SUSAZ_10565; pyruvate ferredoxin oxidoreductase beta subunit: SUSAZ_05070, SUSAZ_10570; pyruvate ferredoxin oxidoreductase delta subunit: SUSAZ_05080, SUSAZ_10560; pyruvate ferredoxin oxidoreductase gamma subunit: SUSAZ_10555; 2-oxoglutarate/2-oxoacid ferredoxin oxidoreductase subunit alpha: SUSAZ_01055, SUSAZ_10840; 2-oxoglutarate/2-oxoacid ferredoxin oxidoreductase subunit beta: SUSAZ_01050, SUSAZ_10845.
2. Pyruvate <=> Phosphoenolpyruvate. ATP + Pyruvate + H2O <=> AMP + Phosphoenolpyruvate + Orthophosphate (R00199, EC 2.7.9.2). Catalysed by pyruvate, water dikinase: SUSAZ_06780.
3. Phosphoenolpyruvate <=> Oxaloacetate. Reaction R00345 (SUSAZ_00275), as in step 1 of reaction sequence 4.
4. Oxaloacetate <=> (S)-Malate. Reaction R00342 (SUSAZ_01250), as in step 2 of reaction sequence 4.
5. (S)-Malate <=> Fumarate. (S)-Malate <=> Fumarate + H2O (R01082, EC 4.2.1.2). Catalysed by fumarate hydratase, class II: SUSAZ_00625.
6. Fumarate <=> Succinate. Quinone + Succinate <=> Hydroquinone + Fumarate (R02164, EC 1.3.5.1). Catalysed by succinate dehydrogenase flavoprotein subunit: sdhA (SUSAZ_04515); succinate dehydrogenase iron-sulfur subunit: SUSAZ_04510; succinate dehydrogenase cytochrome b subunit: SUSAZ_04505; succinate dehydrogenase subunit D: SUSAZ_04500.
7. Succinate <=> Succinyl-CoA. ATP + Succinate + CoA <=> ADP + Orthophosphate + Succinyl-CoA (R00405, EC 6.2.1.5). Catalysed by succinyl-CoA synthetase alpha subunit: SUSAZ_06045; succinyl-CoA synthetase beta subunit: SUSAZ_06040.
8. Succinyl-CoA <=> Succinate semialdehyde. Reaction R09280 (SUSAZ_09800, SUSAZ_11160, SUSAZ_08265), as in step 10 of reaction sequence 1.
9. Succinate semialdehyde <=> 4-Hydroxybutanoic acid. Reaction R09281 (SUSAZ_09790), as in step 11 of reaction sequence 1.
10. 4-Hydroxybutanoic acid <=> 4-Hydroxybutyryl-CoA. Reaction R09279 (SUSAZ_05485, SUSAZ_09795), as in step 12 of reaction sequence 1.
11. 4-Hydroxybutyryl-CoA <=> Crotonoyl-CoA. Reaction R10782 (SUSAZ_05145, SUSAZ_09780), as in step 13 of reaction sequence 1.
12. Crotonoyl-CoA <=> (S)-3-Hydroxybutanoyl-CoA. Reaction R03026 (SUSAZ_10740, SUSAZ_05015, SUSAZ_05175, SUSAZ_05310, SUSAZ_10145, SUSAZ_10400), as in step 14 of reaction sequence 1.
13. (S)-3-Hydroxybutanoyl-CoA <=> Acetoacetyl-CoA. Reaction R01975 (SUSAZ_05015, SUSAZ_05175, SUSAZ_05310, SUSAZ_10145, SUSAZ_10400), as in step 15 of reaction sequence 1.
14. Acetoacetyl-CoA <=> Acetyl-CoA. Reaction R00238 (SUSAZ_04425, SUSAZ_05235, SUSAZ_06510, SUSAZ_08215, SUSAZ_10150, SUSAZ_10465, SUSAZ_10470, SUSAZ_10750, SUSAZ_05200), as in step 16 of reaction sequence 1.

Reaction sequence 6 (genes listed for only part of it)
1. Acetyl-CoA <=> Pyruvate. Reaction R01196 (SUSAZ_05075, SUSAZ_10565, SUSAZ_05070, SUSAZ_10570, SUSAZ_05080, SUSAZ_10560, SUSAZ_10555, SUSAZ_01055, SUSAZ_10840, SUSAZ_01050, SUSAZ_10845), as in step 1 of reaction sequence 5.
2. Pyruvate <=> Phosphoenolpyruvate. Reaction R00199 (SUSAZ_06780), as in step 2 of reaction sequence 5.
3. Phosphoenolpyruvate <=> Oxaloacetate. Reaction R00345 (SUSAZ_00275), as in step 1 of reaction sequence 4.
4. Oxaloacetate <=> (S)-Malate. Reaction R00342 (SUSAZ_01250), as in step 2 of reaction sequence 4.
5. (S)-Malate <=> Fumarate. Reaction R01082 (SUSAZ_00625), as in step 5 of reaction sequence 5.
6. Fumarate <=> Succinate. Reaction R02164 (sdhA, SUSAZ_04510, SUSAZ_04505, SUSAZ_04500), as in step 6 of reaction sequence 5.
7. Succinate <=> Succinyl-CoA. Reaction R00405 (SUSAZ_06045, SUSAZ_06040), as in step 7 of reaction sequence 5.
8. Succinyl-CoA <=> 2-Oxoglutarate. 2 Reduced ferredoxin + Succinyl-CoA + CO2 + 2 H+ <=> 2 Oxidized ferredoxin + 2-Oxoglutarate + CoA (R01197, EC 1.2.7.11, 1.2.7.3). Catalysed by 2-oxoglutarate/2-oxoacid ferredoxin oxidoreductase subunit alpha: SUSAZ_01055, SUSAZ_10840; 2-oxoglutarate/2-oxoacid ferredoxin oxidoreductase subunit beta: SUSAZ_01050, SUSAZ_10845.
9. 2-Oxoglutarate <=> Isocitrate. Isocitrate + NADP+ <=> 2-Oxoglutarate + CO2 + NADPH + H+ (R00267, EC 1.1.1.42). Catalysed by isocitrate dehydrogenase: SUSAZ_11185.
10. Isocitrate <=> cis-Aconitate. Isocitrate <=> cis-Aconitate + H2O (R01900, EC 4.2.1.3). Catalysed by aconitate hydratase: SUSAZ_05780.
11. cis-Aconitate <=> Citrate. Citrate <=> cis-Aconitate + H2O (R01325, EC 4.2.1.3). Catalysed by aconitate hydratase: SUSAZ_05780.
12. Citrate <=> (3S)-Citryl-CoA. Reaction R01322. No gene is listed for this step.
13. (3S)-Citryl-CoA <=> Oxaloacetate + Acetyl-CoA. Reaction R00354. No gene is listed for this step.

Reaction sequence 7
1. D-Gluconic acid <=> 2-Dehydro-3-deoxy-D-gluconate. Reaction R01538 (SUSAZ_04035), as in step 1 of reaction sequence 2.
2. 2-Dehydro-3-deoxy-D-gluconate <=> 2-Dehydro-3-deoxy-6-phospho-D-gluconate. ATP + 2-Dehydro-3-deoxy-D-gluconate <=> ADP + 2-Dehydro-3-deoxy-6-phospho-D-gluconate (R01541, EC 2.7.1.178). Catalysed by 2-dehydro-3-deoxyglucono/galactono-kinase: SUSAZ_01135.
3. 2-Dehydro-3-deoxy-6-phospho-D-gluconate <=> D-Glyceraldehyde 3-phosphate + Pyruvate (R05605, EC 4.1.2.55). Catalysed by 2-dehydro-3-deoxy-phosphogluconate/2-dehydro-3-deoxy-6-phosphogalactonate aldolase: SUSAZ_01130.
4. D-Glyceraldehyde 3-phosphate <=> 3-Phospho-D-glyceroyl phosphate. D-Glyceraldehyde 3-phosphate + Orthophosphate + NAD+ <=> 3-Phospho-D-glyceroyl phosphate + NADH + H+ (R01061, EC 1.2.1.59). Catalysed by glyceraldehyde-3-phosphate dehydrogenase (NAD(P)+) (phosphorylating): SUSAZ_06485. Alternatively: D-Glyceraldehyde 3-phosphate + Orthophosphate + NADP+ <=> 3-Phospho-D-glyceroyl phosphate + NADPH + H+ (R01063, EC 1.2.1.59). Catalysed by glyceraldehyde-3-phosphate dehydrogenase (NAD(P)+) (phosphorylating): SUSAZ_06485.
5. 3-Phospho-D-glyceroyl phosphate <=> 3-Phospho-D-glycerate. ATP + 3-Phospho-D-glycerate <=> ADP + 3-Phospho-D-glyceroyl phosphate (R01512, EC 2.7.2.3). Catalysed by phosphoglycerate kinase: SUSAZ_06480.

Reaction sequence 8 (genes listed for only part of it)
1. Glycine <=> L-Serine. 5,10-Methylenetetrahydrofolate + Glycine + H2O <=> Tetrahydrofolate + L-Serine (R00945, EC 2.1.2.1). Catalysed by glycine hydroxymethyltransferase: SUSAZ_06495.
2. L-Serine <=> Hydroxypyruvate. Reaction R00588. No gene is listed for this step.
3. Hydroxypyruvate <=> D-Glycerate. Reaction R01388. No gene is listed for this step.
4. D-Glycerate <=> 2-Phospho-D-glycerate. D-Glycerate + ATP <=> 2-Phospho-D-glycerate + ADP (R08572, EC 2.7.1.165). Catalysed by glycerate 2-kinase: SUSAZ_00545.
5. 2-Phospho-D-glycerate <=> Phosphoenolpyruvate. 2-Phospho-D-glycerate <=> Phosphoenolpyruvate + H2O (R00658, EC 4.2.1.11). Catalysed by enolase 1/2/3: eno (SUSAZ_06585).
6. Phosphoenolpyruvate <=> Oxaloacetate. Reaction R00345 (SUSAZ_00275), as in step 1 of reaction sequence 4.
7. Oxaloacetate <=> (S)-Malate. Reaction R00342 (SUSAZ_01250), as in step 2 of reaction sequence 4.
8. (S)-Malate <=> L-Malyl-CoA. Reaction R01256. No gene is listed for this step.
9. L-Malyl-CoA <=> Glyoxylate. Reaction R00473. No gene is listed for this step.
10. Glyoxylate <=> Glycine. Reaction R00588. No gene is listed for this step.

Reaction sequence 9 (genes listed for only part of it)
1. Oxaloacetate + Propanoyl-CoA <=> 2-Methylcitrate. Reaction R00931. No gene is listed for this step.
2. 2-Methylcitrate <=> 2-Methyl-trans-aconitate. Reaction R11263. No gene is listed for this step.
3. 2-Methyl-trans-aconitate <=> (Z)-But-2-ene-1,2,3-tricarboxylate. Reaction R11264. No gene is listed for this step.
  Alternative to steps 2-3: 2-Methylcitrate <=> (Z)-But-2-ene-1,2,3-tricarboxylate. 2-Methylcitrate <=> (Z)-But-2-ene-1,2,3-tricarboxylate + H2O (R04424, EC 4.2.1.79). Catalysed by 2-methylcitrate dehydratase: SUSAZ_01245.
4. (Z)-But-2-ene-1,2,3-tricarboxylate <=> (2S,3R)-3-Hydroxybutane-1,2,3-tricarboxylate. (2S,3R)-3-Hydroxybutane-1,2,3-tricarboxylate <=> (Z)-But-2-ene-1,2,3-tricarboxylate + H2O (R04425, EC 4.2.1.99). Catalysed by aconitate hydratase A / 2-methylisocitrate dehydratase: SUSAZ_05780.
5. (2S,3R)-3-Hydroxybutane-1,2,3-tricarboxylate <=> Succinate. (2S,3R)-3-Hydroxybutane-1,2,3-tricarboxylate <=> Pyruvate + Succinate (R00409, EC 4.1.3.30). Catalysed by isocitrate/methylisocitrate lyase: SUSAZ_10050; methylisocitrate lyase: SUSAZ_01240.
6. Succinate <=> Fumarate. Reaction R02164 (sdhA, SUSAZ_04510, SUSAZ_04505, SUSAZ_04500), as in step 6 of reaction sequence 5.
7. Fumarate <=> (S)-Malate. Reaction R01082 (SUSAZ_00625), as in step 5 of reaction sequence 5.
8. (S)-Malate <=> Oxaloacetate. Reaction R00342 (SUSAZ_01250), as in step 2 of reaction sequence 4.

Reaction sequence 10 (genes listed for only part of it)
1. D-Fructose 6-phosphate + D-Glyceraldehyde 3-phosphate <=> D-Erythrose 4-phosphate + D-Xylulose 5-phosphate (R01067, EC 2.2.1.1). Catalysed by transketolase: SUSAZ_00910, SUSAZ_00915.
2. D-Erythrose 4-phosphate + D-Fructose 6-phosphate <=> Sedoheptulose 7-phosphate + D-Glyceraldehyde 3-phosphate. Reaction R08575. No gene is listed for this step.
3. Sedoheptulose 7-phosphate + D-Glyceraldehyde 3-phosphate <=> D-Ribose 5-phosphate + D-Xylulose 5-phosphate (R01641, EC 2.2.1.1). Catalysed by transketolase: SUSAZ_00910, SUSAZ_00915.
4. D-Xylulose 5-phosphate <=> D-Ribulose 5-phosphate. Reaction R01529. No gene is listed for this step.
5. D-Ribulose 5-phosphate <=> D-Ribose 5-phosphate. Reaction R01056 (SUSAZ_06215), as in step 3 of reaction sequence 3.

Further reactions
  (R)-3-Hydroxybutanoyl-CoA <=> Crotonoyl-CoA. (R)-3-Hydroxybutanoyl-CoA <=> Crotonoyl-CoA + H2O (R03027, EC 4.2.1.55). Catalysed by 3-hydroxybutyryl-CoA dehydratase: SUSAZ_04975.
  (2S)-Ethylmalonyl-CoA <=> (2R)-Ethylmalonyl-CoA (R09979, EC 5.1.99.1). Catalysed by methylmalonyl-CoA/ethylmalonyl-CoA epimerase: SUSAZ_04225.
  Oxaloacetate + Acetyl-CoA <=> Citrate. Citrate + CoA <=> Acetyl-CoA + H2O + Oxaloacetate (R00351, EC 2.3.3.1). Catalysed by citrate synthase: SUSAZ_01230.
  Isocitrate <=> Oxalosuccinate. Isocitrate + NADP+ <=> Oxalosuccinate + NADPH + H+ (R01899, EC 1.1.1.42). Catalysed by isocitrate dehydrogenase: SUSAZ_11185.
  Oxalosuccinate <=> 2-Oxoglutarate. Oxalosuccinate <=> 2-Oxoglutarate + CO2 (R00268, EC 1.1.1.42). Catalysed by isocitrate dehydrogenase: SUSAZ_11185.
  D-Glyceraldehyde 3-phosphate <=> Glycerone phosphate (R01015, EC 5.3.1.1). Catalysed by triosephosphate isomerase (TIM): SUSAZ_00565.
  D-Glyceraldehyde 3-phosphate + Glycerone phosphate <=> D-Fructose 1,6-bisphosphate. D-Fructose 1,6-bisphosphate <=> Glycerone phosphate + D-Glyceraldehyde 3-phosphate (R01068, EC 4.1.2.13). Catalysed by fructose 1,6-bisphosphate aldolase/phosphatase: SUSAZ_03035; fructose-bisphosphate aldolase, class I: SUSAZ_02125.
  D-Fructose 1,6-bisphosphate <=> D-Fructose 6-phosphate. D-Fructose 1,6-bisphosphate + H2O <=> D-Fructose 6-phosphate + Orthophosphate (R00762, EC 3.1.3.11). Catalysed by fructose 1,6-bisphosphate aldolase/phosphatase: SUSAZ_03035.
  D-Erythrose 4-phosphate + Glycerone phosphate <=> Sedoheptulose 1,7-bisphosphate. Sedoheptulose 1,7-bisphosphate <=> Glycerone phosphate + D-Erythrose 4-phosphate (R01829, EC 4.1.2.13). Catalysed by fructose-bisphosphate aldolase, class I: SUSAZ_02125.
  Phenylacetic acid <=> Phenylacetyl-CoA. ATP + Phenylacetic acid + CoA <=> AMP + Diphosphate + Phenylacetyl-CoA (R02539, EC 6.2.1.30). Catalysed by phenylacetate-CoA ligase: SUSAZ_10760.
  5-Carboxy-2-pentenoyl-CoA <=> (3S)-3-Hydroxyadipyl-CoA. 5-Carboxy-2-pentenoyl-CoA + H2O <=> (3S)-3-Hydroxyadipyl-CoA (R06942, EC 4.2.1.17). Catalysed by enoyl-CoA hydratase: SUSAZ_10740.
  3-Oxoadipyl-CoA <=> Succinyl-CoA. Succinyl-CoA + Acetyl-CoA <=> CoA + 3-Oxoadipyl-CoA (R00829, EC 2.3.1.16). Catalysed by acetyl-CoA acyltransferase: SUSAZ_05200.
  Coenzyme M 7-mercaptoheptanoylthreonine-phosphate heterodisulfide <=> Coenzyme B + Coenzyme M. Coenzyme B + Coenzyme M + 2 Oxidized ferredoxin <=> Coenzyme M 7-mercaptoheptanoylthreonine-phosphate heterodisulfide + 2 Reduced ferredoxin + 2 H+ (R11931, EC 1.8.7.3). Catalysed by heterodisulfide reductase subunit A2: SUSAZ_01670; heterodisulfide reductase subunit B2: SUSAZ_01655, SUSAZ_01675; heterodisulfide reductase subunit C2: SUSAZ_01660, SUSAZ_01700.
  Coenzyme M 7-mercaptoheptanoylthreonine-phosphate heterodisulfide <=> Coenzyme B + Coenzyme M. Coenzyme B + Coenzyme M + 2 Coenzyme F420 + 2 Reduced ferredoxin + 2 H+ <=> Coenzyme M 7-mercaptoheptanoylthreonine-phosphate heterodisulfide + 2 Reduced coenzyme F420 + 2 Oxidized ferredoxin (R11928, EC 1.8.98.4). Catalysed by heterodisulfide reductase subunit A2: SUSAZ_01670; heterodisulfide reductase subunit B2: SUSAZ_01655, SUSAZ_01675; heterodisulfide reductase subunit C2: SUSAZ_01660, SUSAZ_01700.
  Coenzyme M 7-mercaptoheptanoylthreonine-phosphate heterodisulfide <=> Coenzyme B + Coenzyme M. Coenzyme B + Coenzyme M + 2 Reduced ferredoxin + 2 H+ <=> Coenzyme M 7-mercaptoheptanoylthreonine-phosphate heterodisulfide + 2 Oxidized ferredoxin + 2 Hydrogen (R11943, EC 1.8.98.5). Catalysed by heterodisulfide reductase subunit A2: SUSAZ_01670; heterodisulfide reductase subunit B2: SUSAZ_01655, SUSAZ_01675; heterodisulfide reductase subunit C2: SUSAZ_01660, SUSAZ_01700.

The pathway described above: Microbial metabolism in diverse environments - Sulfolobus acidocaldarius SUSAZ
KEGG pathway sacs01120
Class: Pathway map
